Reactions with no subsystem in Ehrlichia chaffeensis str. Liberty
Subsystem of 1249653.3 (emmamglass/Bacterial_Pathogens_GENRE_Database), a genome-scale metabolic model of Ehrlichia chaffeensis str. Liberty. It holds 123 reactions and 57 genes.
Gene identifiers with a prefix, such as echj:ECHJAX_0544, appear to be sequence matches in KEGG and can belong to other species.

- ATP + L-Serine + tRNA(Sec) <=> 2 ADP + PPi + AMP + L-Seryl-tRNA(Sec) in the cytosol. L-serine:tRNASec ligase (AMP-forming) (EC 6.1.1.11), encoded by echj:ECHJAX_0544 or echa:ECHHL_0512.
- H2S2O3 + O-Acetyl-L-serine + trdrd <=> Acetate + Sulfite + L-Cysteine + trdox + H+ in the cytosol. O3-Acetyl-L-serine acetate-lyase (adding hydrogen sulfide) (EC 2.5.1.47, 2.5.1.49), encoded by thap:FNC98_15825.
- 0.2801 L-Asparagine + 0.4928 L-Glutamate + 0.7723 Glycine + 0.5051 L-Alanine + 0.6114 L-Lysine + 0.2801 L-Aspartate + 0.3653 L-Arginine + 0.4928 L-Glutamine + 0.4091 L-Serine + 0.2145 L-Methionine + 0.1028 L-Tryptophan + 0.3329 L-Phenylalanine + 0.2097 L-Tyrosine + 0.1073 L-Cysteine + 0.6555 L-Leucine + 0.1546 L-Histidine + 0.3041 L-Proline + 0.5807 L-Valine + 0.3526 L-Threonine + 0.5107 L-Isoleucine <=> Protein in the cytosol. Protein synthesis (B. subtilis), no gene assigned.
- Protein <=> L-Glutamyl-tRNA-Glu in the cytosol. rxn05787, no gene assigned.
- ATP + L-Glutamate <=> PPi + AMP + L-Glutamyl-tRNA-Glu in the cytosol. Glutamyl-tRNA synthetase, mitochondrial, no gene assigned.
- 33 ATP + 26 L-Glutamate + 12 tRNA-Glu <=> 22 PPi + 43 AMP + 39 H+ + 6 L-Glutamyl-tRNA-Glu in the cytosol. L Glutamate Trna Glu Ligase Amp Forming, no gene assigned.
- 4.2 ATP + 0.05 L-Lysyl-tRNA + 0.13 L-Alanyl-tRNA + 0.07 L-Leucyl-tRNA + 0.03 L-Arginyl-tRNA + 0.04 Gln-tRNA(Gln) + 0.2 Glycyl-tRNA(Gly) + 0.02 L-Methionyl-tRNA + 0.04 L-Seryl-tRNA(Ser) + 0.08 L-Valyl-tRNA(Val) + 0.04 L-Prolyl-tRNA(Pro) + 0.02 L-Tyrosyl-tRNA(Tyr) + 0.04 L-Aspartyl-tRNA(Asp) + 0.04 L-Glutamyl-tRNA-Glu + 0.01 L-Histidyl-tRNA(His) + 0.05 L-Threonyl-tRNA(Thr) + 0.02 L-Cysteinyl-tRNA(Cys) + 0.05 L-Isoleucyl-tRNA(Ile) + 0.04 Asn-tRNA(Asn) + 0.02 L-Phenylalanyl-tRNA(Phe) + 0.01 L-Tryptophanyl-tRNA(Trp) <=> 4.2 ADP + 4.2 Phosphate + 0.0988 Protein + 0.02 tRNA(Tyr) + 0.13 tRNA(Ala) + 0.03 tRNA(Arg) + 0.04 tRNA(Asn) + 0.04 tRNA(Asp) + 0.02 tRNA(Cys) + 0.04 tRNA(Gln) + 0.04 tRNA-Glu + 0.2 tRNA(Gly) + 0.01 tRNA(His) + 0.05 tRNA(Ile) + 0.07 tRNA(Leu) + 0.05 tRNA(Lys) + 0.02 tRNA(Met) + 0.02 tRNA(Phe) + 0.04 tRNA(Pro) + 0.04 tRNA(Ser) + 0.05 tRNA(Thr) + 0.01 tRNA(Trp) + 0.08 tRNA(Val) in the cytosol. protein synthesis reaction, no gene assigned.
- N6,N6,N6-Trimethyl-L-lysine + Protein <=> Protein N6,N6,N6-trimethyl-L-lysine + H2O in the cytosol. Ubiquitin Thiolesterase Otubain-Like Protein (EC 3.4.-.-), no gene assigned.
- L-Cysteine + Dethiobiotin => L-Alanine + 2 H+ + BIOT in the cytosol. biotin synthase (ala-L producing), no gene assigned.
- L-met-L-ala + H2O <=> L-Alanine + L-Methionine in the cytosol. aminopeptidase (met-ala), no gene assigned.
- 0.5 L-Alanine + 0.25 L-Arginine + 0.5 L-Asparagine + 0.5 L-Aspartate + 0.05 L-Cysteine + 0.25 L-Glutamine + 0.5 L-Glutamate + 0.5 Glycine + 0.05 L-Histidine + 0.5 L-Isoleucine + 0.5 L-Leucine + 0.5 L-Lysine + 0.25 L-Methionine + 0.5 L-Phenylalanine + 0.25 L-Proline + 0.5 L-Serine + 0.5 L-Threonine + 0.05 L-Tryptophan + 0.25 L-Tyrosine + 0.5 L-Valine + H2O + 20 ATP => Protein biosynthesis + 20 ADP + 20 Phosphate in the cytosol. Protein biosynthesis, no gene assigned.
- 0.4 Protein biosynthesis + 0.15 RNA transcription + 0.05 DNA replication + 0.05 Lipid + 0.2 Cofactor Pool + 20 H2O + 20 ATP => Biomass + 20 ADP + 20 Phosphate in the cytosol. Biomass Reaction, no gene assigned.
- 2 S + S-Adenosyl-L-methionine + Octanoyl-ACP <=> 5'-Deoxyadenosine + L-Methionine + H+ + Lipoyl-ACP in the cytosol. Octanoyl [Acp] Sulfur Sulfurtransferase, encoded by echa:ECHHL_0425.
- S-Adenosyl-L-methionine + 2 S + Protein N6-(octanoyl)lysine <=> L-Methionine + H+ + 5'-Deoxyadenosine + Protein N6-(lipoyl)lysine in the cytosol. Protein N6 Octanoyl Lysine Sulfur Sulfurtransferase, encoded by echa:ECHHL_0425.
- L-Methionine + 3MOP <=> 4-methylthio 2-oxobutyrate + L-Isoleucine in the cytosol. Aminotransferase, no gene assigned.
- L-Tyrosine + 3MOP <=> L-Isoleucine + p-hydroxyphenylpyruvate in the cytosol. Aminotransferase, no gene assigned.
- L-Valine + 3MOP <=> 3-Methyl-2-oxobutanoate + L-Isoleucine in the cytosol. Valine:(S)-3-methyl-2-oxopentanoate aminotransferase (EC 2.6.1.32), no gene assigned.
- 3-Methyl-2-oxobutanoate + H+ + Lipoamide => S-(2-Methylpropionyl)-dihydrolipoamide + CO2 in the cytosol. 3-Methyl-2-Oxobutanoate:Lipoamide Oxidoreductase(Decarboxylating And Acceptor-2-Methylpropanoylating) (EC 1.2.4.4), encoded by phm:PSMK_10410.
- L-Tryptophan + 4-methylthio 2-oxobutyrate => L-Methionine + p-hydroxyphenylpyruvate in the cytosol. Aminotransferase, no gene assigned.
- 0.005 BIOT + 0.005 PAN + 0.005 Pyridoxol + 0.005 Folate + 0.005 Nicotinamide + 0.005 ABEE + 0.005 Riboflavin + 0.005 Thiamin + 0.005 Co2+ + 0.005 Mn2+ + 0.005 Mg + 0.005 Na+ + 0.005 Ca2+ + 0.005 Fe2+ + 0.005 K+ + 0.005 Cl- + 0.005 Acetyl-CoA + 0.0005 CoA + 0.0005 FAD + 0.005 NAD + 0.005 NADH + 0.005 NADP + 0.005 NADPH + 0.005 ATP + 0.005 ADP + 0.5 Phosphate + 0.005 PPi + 0.005 GTP + 0.005 GDP => Cofactor Pool in the cytosol. Cofactor Pool, no gene assigned.
- 2 S-Adenosyl-L-methionine + L-Cysteine + Dethiobiotin => L-Alanine + 2 L-Methionine + BIOT + 2 Deoxyadenosine in the cytosol. biotin-synthase--ala-L-producing, no gene assigned.
- UTP + Deoxyadenosine <=> UDP + H+ + dAMP in the cytosol. rxn47121_c, no gene assigned.
- [tRNA(Ile2)]-cytidine34 + L-Lysine + ATP <=> [tRNA(Ile2)]-lysidine34 + H2O + PPi + AMP in the cytosol. L-lysine:[tRNA(Ile2)]-cytidine34 ligase (AMP-forming) (EC 6.3.4.19), encoded by ech:ECH_1097.
- Adenylylselenate + ATP <=> 3'-Phosphoadenylylselenate + ADP + H+ in the cytosol. ATP:adenylylsulfate 3'-phosphotransferase (EC 2.7.1.25), encoded by rpe:RPE_1761 or cdq:BOQ54_18705 or star:G3545_22785.
- ADPglucose <=> Amylose + ADP in the cytosol. Starch Synthase (EC 2.4.1.21), encoded by fty:CH70_1306.
- H2O + 6 Amylose <=> Maltohexaose in the cytosol. RXN0-5181, no gene assigned.
- Amylose <=> Maltohexaose in the cytosol. alpha-amylase, no gene assigned.
- 2 GTP <=> cdiGMP + 2 PPi + 2 H+ in the cytosol. Pled (EC 2.7.7.65), encoded by ech:ECH_0773 or pht:BLM14_10260.
- DNA 5'-phosphate + NAD <=> DNA + AMP + Nicotinamide ribonucleotide in the cytosol. (Deoxyribonucleotide)n:5'-phospho-(deoxyribonucleotide)m ligase (AMP-forming, NMN-forming) (EC 6.5.1.2), encoded by ech:ECH_0301.
- DNA 5'-phosphate + ATP <=> PPi + AMP + DNA in the cytosol. (Deoxyribonucleotide)n:5'-phospho-(deoxyribonucleotide)m ligase (AMP-forming) (EC 6.5.1.1), encoded by mgos:DIU38_006105.
- Monocarboxylic acid amide + H2O <=> Carboxylic acid + NH3 in the cytosol. Monocarboxylic acid amide amidohydrolase (EC 3.5.1.4), encoded by lagg:B0E33_10030.
- tRNA uridine + C15812 + ATP <=> C15811 + tRNA containing s2U + PPi + AMP in the cytosol. [enzyme]-S-sulfanylcysteine:tRNA-uridine sulfurtransferase(ATP-hydrolysing) (EC 2.8.1.4), encoded by ech:ECH_0872 or rxy:Rxyl_1354.
- 5-Formyltetrahydrofolate + tRNA containing s2U + Glycine + AH2 <=> Tetrahydrofolate + tRNA containing cnm5s2U + H2O + A in the cytosol. tRNA uridine 5-carboxymethylaminomethyl modification, encoded by smf:Smon_0097 or acit:HPK19_17845 or mei:Msip34_2827 or mga:MGA_0604 or ech:ECH_0359 or ech:ECH_0060.
- NADP + Tetrahydrofolate => Folate + NADPH + 3 H+ in the cytosol. 5,6,7,8-Tetrahydrofolate:NADP+ oxidoreductase (EC 1.5.1.3), no gene assigned.
- Selenomethionine + H2O + ATP <=> Se-Adenosylselenomethionine + Phosphate + PPi + H+ in the cytosol. Atp:L-Selenomethione S-Adenosyltransferase (EC 2.5.1.6), encoded by ech:ECH_0018.
- H2O + Adenosine 3-5-bisphosphate => Phosphate + AMP in the cytosol. 3'(2'),5'-BISPHOSPHATE-NUCLEOTIDASE-RXN (EC 3.1.3.7), encoded by dal:Dalk_2742.
- 4 Cytochrome c2+ + O2 + 4 H+ <=> 4 Cytochrome c3+ + 2 H2O in the cytosol. Cytochrome C Oxidase (EC 1.7.2.1, 1.9.3.1), encoded by rhj:HZY79_01585 or echj:ECHJAX_0162 or ech:ECH_0029 or ech:ECH_1003 or bgp:BGL_1c33450 or adn:Alide_3614.
- Citrate <=> Isocitrate in the cytosol. Aconitate Hydratase, Glyoxysome (EC 4.2.1.3), encoded by ech:ECH_1031 or echl:ECHLIB_0135.
- NADP + Acyl-[acyl-carrier protein] <=> trans-2,3-Dehydroacyl-[acyl-carrier protein] + NADPH + H+ in the cytosol. 1.3.1.10-RXN (EC 1.3.1.104, 1.3.1.39), encoded by echa:ECHHL_0720.
- PPi + 4--cytidine5-diphospho-2-C-methyl-D-erythritol => 2-C-methyl-D-erythritol4-phosphate + ADP + CTP in the cytosol. CTP: 2-C-Methyl-D-erythritol 4-phosphate cytidylyltransferase (EC 2.7.7.60), encoded by ech:ECH_0157.
- tRNA precursor + ATP + 2 CTP <=> tRNA with a 3' CCA end + 3 PPi in the cytosol. CTP,CTP,ATP:tRNA cytidylyl,cytidylyl,adenylyltransferase (EC 2.7.7.72), encoded by mes:Meso_2176.
- tRNA with a 3' CC + ATP <=> PPi + H+ + tRNA with a 3' CCA end in the cytosol. ATP:tRNA adenylyltransferase (EC 2.7.7.72), encoded by mes:Meso_2176.
- CTP + tRNA precursor <=> tRNA with a 3' cytidine + PPi in the cytosol. CTP:tRNA cytidylyltransferase (EC 2.7.7.72), encoded by mes:Meso_2176.
- CTP + tRNA with a 3' cytidine <=> tRNA with a 3' CC + PPi + H+ in the cytosol. CTP:tRNA cytidylyltransferase (EC 2.7.7.72), encoded by mes:Meso_2176.
- 0.5 CTP + 0.5 UTP + 2 ATP + 0.5 GTP + H2O => RNA transcription + 2 ADP + 2 Phosphate + PPi in the cytosol. RNA transcription, no gene assigned.
- 2 H2O + NAD + 3-Hydroxy-L-1-pyrroline-5-carboxylate => NADH + ADP + (2S,4R)-2-amino-4-hydroxypentanedioate in the cytosol. L-1-Pyrroline-3-hydroxy-5-carboxylate:NAD+ oxidoreductase (EC 1.5.1.12), encoded by echl:ECHLIB_0466.
- 2 H2O + NADP + 3-Hydroxy-L-1-pyrroline-5-carboxylate => NADPH + ADP + (2S,4R)-2-amino-4-hydroxypentanedioate in the cytosol. L-1-Pyrroline-3-hydroxy-5-carboxylate:NADP+ oxidoreductase (EC 1.5.1.12), encoded by echl:ECHLIB_0466.
- NADPH + O2 + 2-Octaprenyl-6-methoxyphenol => 2-Octaprenyl-6-methoxy-1,4-benzoquinone + H2O + NADP + ADP in the cytosol. R04989_c (EC 1.14.13.-), encoded by ech:ECH_0020.
- NAD + Dihydrolipoamide <=> NADH + H+ + Lipoamide in the cytosol. Dihydrolipoamide Dehydrogenase (EC 1.8.1.4), encoded by ech:ECH_0992 or ech:ECH_0509.
- Lipoamide + Pyruvate + H+ => CO2 + S-Acetyldihydrolipoamide in the cytosol. PYRUVATEDECARB-RXN (EC 1.2.4.1), encoded by ech:ECH_0220 or ech:ECH_0149.
- 2-Oxo-3-methylvalerate + H+ + Lipoamide <=> S-(2-Methylbutanoyl)-dihydrolipoamide + CO2 in the cytosol. 2-oxoisovalerate dehydrogenase, putative / 3-methyl-2-oxobutanoate dehydrogenase, putative / branched-chain alpha-keto acid dehydrogenase E1 alpha subunit, putative (EC 1.2.4.4), encoded by phm:PSMK_10410.
- 4MOP + Lipoamide <=> S-(3-Methylbutanoyl)-dihydrolipoamide-E + CO2 in the cytosol. 4-Methyl-2-Oxopentanoate:[Dihydrolipoyllysine-Residue (2-Methylpropanoyl)Transferase] Lipoyllysine 2-Oxidoreductase (Decarboxylating, Acceptor-2-Methylpropanoylating) (EC 1.2.4.4), encoded by phm:PSMK_10410.
- 2-Hexaprenyl-3-methyl-5-hydroxy-6-methoxy-1,4-benzoquinone + H2O + NADP => 2-Hexaprenyl-3-methyl-6-methoxy-1,4-benzoquinone + NADPH + O2 + ADP in the cytosol. R04984_c (EC 1.14.13.-), encoded by ech:ECH_0873.
- NAD + 4-(Phosphonooxy)-threonine => NADH + CO2 + 3-Amino-2-oxopropyl phosphate in the cytosol. 4-(phosphonooxy)threonine:NAD oxidoreductase (EC 1.1.1.262), encoded by rhj:HZY79_12550.
- Plastoquinol-9 + 2 Oxidized plastocyanin <=> Plastoquinone A + 2 Reduced plastocyanin + 2 H+ in the cytosol. Plastoquinol:oxidized-plastocyanin oxidoreductase (EC 1.10.9.1), encoded by dai:Desaci_0892.
- Plastoquinol-1 + 2 Oxidized plastocyanin <=> Plastoquinone-1 + 2 H+ + 2 Reduced plastocyanin in the cytosol. Plastoquinol:oxidized-plastocyanin oxidoreductase (EC 1.10.9.1), encoded by dai:Desaci_0892.
- Vitamin K + NADH + H+ <=> Reduced Vitamin K + NAD in the cytosol. NADH:(quinone-acceptor) oxidoreductase (EC 1.6.5.2), encoded by dat:HRM2_16600.
- H+ + 5 PRPP + 3 Quinolinate => 13 CO + 6 PPi + 3 Nicotinate ribonucleotide in the cytosol. Nicotinate Nucleotide Pyrophosphate Phosphoribosyltransferase Carboxylating, encoded by echl:ECHLIB_0005.
- dTDPglucose <=> dTDP-galactose in the cytosol. dTDPglucose 4-epimerase (EC 5.1.3.2), encoded by noh:G5V57_01460.
- Base Q + tRNA guanine <=> tRNA queuine + Guanine in the cytosol. tRNA-guanine:queuine tRNA-ribosyltransferase (EC 2.4.2.29), encoded by echl:ECHLIB_0680.
- ATP + N-Acetyl-beta-D-glucosamine <=> 2-acetamido-2-deoxy-1-O-phosphonato-alpha-D-glucopyranose + ADP + H+ in the cytosol. ATP:N-acetyl-D-glucosamine 1-phosphotransferase (EC 2.7.1.162), encoded by metg:HT051_00430.
- HMA <=> Tetradecenoyl-ACP + H2O in the cytosol. (3R)-3-Hydroxypalmitoyl-[acyl-carrier-protein] hydro-lyase, no gene assigned.
- Glycerol-3-phosphate + 0.04 Myristoyl-ACP + Octadecenoyl-ACP + 0.14 Hexadecenoyl-ACP + 0.72 Palmitoyl-ACP + 0.1 Tetradecenoyl-ACP <=> 1,2-diacyl-sn-glycerol 3-phosphate + 2 ACP in the cytosol. Phosphatidic acid synthase (Ecoli), no gene assigned.
- 1-Acyl-sn-glycerol 3-phosphate + Acyl-[acyl-carrier protein] <=> 1,2-diacyl-sn-glycerol 3-phosphate + ACP in the cytosol. acyl-ACP:1-acyl-sn-glycerol-3-phosphate 2-O-acyltransferase (EC 2.3.1.51), encoded by ech:ECH_0072.
- H2O <=> 1,2-diacyl-sn-glycerol 3-phosphate in the cytosol. glycoprotein-phosphatidylinositol phosphatidohydrolase (EC 3.1.4.50), no gene assigned.
- Acyl-[acyl-carrier protein] + Glycerol-3-phosphate <=> 1-Acyl-sn-glycerol 3-phosphate + ACP in the cytosol. acyl-ACP:sn-glycerol-3-phosphate 1-O-acyltransferase (EC 2.3.1.15), encoded by echl:ECHLIB_0004 or ech:ECH_0447.
- ATP + ocdca + ACP <=> PPi + AMP in the cytosol. rxn45209_c, no gene assigned.
- 18 H+ + 15 Butyryl-ACP + 4 Malonyl-acyl-carrierprotein- <=> 4 CO2 + 4 3-Oxohexanoyl-[acp] + 15 ACP in the cytosol. Butyryl [Acyl Carrier Protein] Malonyl [Acyl Carrier Protein] C Acyltransferase Decarboxylating, no gene assigned.
- 1-tetradecanoyl-sn-glycerol 3-phosphate + H+ + Myristoyl-ACP <=> 1,2-ditetradecanoyl-sn-glycerol 3-phosphate + ACP in the cytosol. 1-tetradecanoyl-sn-glycerol 3-phosphate O-acyltransferase (n-C14:0) (EC 2.3.1.51), no gene assigned.
- 15 NADPH + 15 H+ + 8 Malonyl-acyl-carrierprotein- + Acyl-[acyl-carrier protein] <=> Octadecenoyl-ACP + 8 H2O + 15 NADP + 8 CO2 + 8 ACP in the cytosol. rxn11310, no gene assigned.
- ATP + L-Threonine + ACP <=> PPi + AMP in the cytosol. rxn43204_c, no gene assigned.
- Glycerol-3-phosphate + Myristoyl-ACP <=> ACP + 1-tetradecanoyl-sn-glycerol 3-phosphate in the cytosol. glycerol-3-phosphate acyltransferase (C14:0) (EC 2.3.1.15), no gene assigned.
- H2O + 1-tetradecanoyl-sn-glycerol 3-phosphate <=> H+ + Glycerol-3-phosphate + Myristic acid in the cytosol. Lysophospholipase L1 (2-acylglycerophosphotidate, n-C14:0) (periplasm) (EC 3.1.1.5), no gene assigned.
- Glycerol-3-phosphate + CDP-1,2-ditetradecanoylglycerol <=> CMP + Phosphatidylglycerophosphate ditetradecanoyl in the cytosol. Phosphatidylglycerol synthase (n-C14:0) (EC 2.7.8.5), no gene assigned.
- 0.005 Phosphatidylglycerophosphate ditetradecanoyl + 0.005 Phosphatidylglycerophosphate dihexadecanoyl + 0.005 Diglucosyl-1,2 dipalmitoylglycerol + 0.005 Diglucosyl-1,2 dimyristoylglycerol + 0.005 Monoglucosyl-1,2 dipalmitoylglycerol + 0.005 Monoglucosyl-1,2 dimyristoylglycerol + 0.005 Phosphatidylglycerol dioctadecanoyl => Lipid in the cytosol. Lipid composition, no gene assigned.
- Glycerol-3-phosphate + CDP-1,2-dihexadecanoylglycerol <=> CMP + Phosphatidylglycerophosphate dihexadecanoyl in the cytosol. Phosphatidylglycerol synthase (n-C16:0) (EC 2.7.8.5), no gene assigned.
- H2O + 0.01 episterol ester, yeast-specific <=> 0.02 Palmitate + 0.015 Myristic acid + H+ + 0.03 ocdca + 0.01 Episterol + 0.655 hexadecenoate + 0.01 hexacosanoate + 0.27 octadecenoate in the cytosol. episterol ester hydrolase, yeast-specific, no gene assigned.
- 1-Acyl-sn-glycero-3-phosphoglycerol octadecanoyl + H2O <=> ocdca + Glycerophosphoglycerol + H+ in the cytosol. Lysophospholipase L1 (2-acylglycerophosphoglycerol, n-C18:0) (periplasm) (EC 3.1.1.5), no gene assigned.
- Phosphatidylglycerol dioctadecanoyl + H2O <=> H+ + ocdca + 1-Acyl-sn-glycero-3-phosphoglycerol octadecanoyl in the cytosol. Phospholipase A2 (phosphatidylglycerol, n-C18:0) (periplasm) (EC 3.1.1.4), no gene assigned.
- hexadecenoate + 7 H2O + ATP + 7 NAD + 8 CoA + 6 FAD <=> 7 NADH + PPi + AMP + 8 Acetyl-CoA + 8 H+ + 6 FADH2 in the cytosol. Fatty acid oxidation (n-C16:1), no gene assigned.
- Acetyl-CoA + Glycine + H2 => CoA + L-Threonine in the cytosol. Threonine dehydrogenase, no gene assigned.
- octadecenoate + 8 H2O + ATP + 8 NAD + 9 CoA + 7 FAD <=> 8 NADH + PPi + AMP + 9 Acetyl-CoA + 9 H+ + 7 FADH2 in the cytosol. Fatty acid oxidation (octadecenoate), no gene assigned.
- CDP-1,2-ditetradecanoylglycerol + H2O <=> CMP + H+ + 1,2-ditetradecanoyl-sn-glycerol 3-phosphate in the cytosol. CDP-Diacylglycerol pyrophostatase (n-C14:0) (EC 3.6.1.26), no gene assigned.
- 1,2-Diacyl-sn-glycerol ditetradecanoyl + ATP <=> ADP + 1,2-ditetradecanoyl-sn-glycerol 3-phosphate in the cytosol. diacylglycerol kinase (n-C14:0) (EC 2.7.1.107), no gene assigned.
- N2 + 12 Reduced-ferredoxins + 40 H2O + 40 ATP <=> 12 Oxidized-ferredoxins + 40 ADP + 40 Phosphate + 2 NH3 + 26 H+ + 3 H2 in the cytosol. rxn41598_c (EC 1.18.6.2), no gene assigned.
- 2 Reducedferredoxin + 2 H+ <=> 2 Oxidizedferredoxin + H2 in the cytosol. (FeFe)-hydrogenase (EC 1.12.7.2, 1.12.99.-), encoded by atm:ANT_22050 or emi:Emin_1130.
- 2 L-Glutamate + 2 Oxidizedferredoxin <=> Glutamine + 2-Oxoglutarate + 2 H+ + 2 Reducedferredoxin in the cytosol. Glutamate Synthase (Ferredoxin) (EC 1.4.7.1), no gene assigned.
- Glutamine + phosphoribulosylformimino-AICAR-phosphate => H2O + L-Glutamate + H+ + imidazole acetol-phosphate + AICAR in the cytosol. Imidazole Glycerol Phosphate Synthase (EC 2.4.2.-, 4.2.1.19), no gene assigned.
- 8 ATP + 8 NADPH + 8 L-Glutamate => 8 NADP + 8 PPi + 8 AMP + 8 L-Glutamate1-semialdehyde in the cytosol. Glutamyl-tRNA Reductase (EC 1.2.1.70, 6.1.1.17), no gene assigned.
- ATP + L-Glutamate + Histamine => ADP + Phosphate + H+ in the cytosol. rxn40941_c (EC 6.3.2.18), no gene assigned.
- episterol ester, yeast-specific <=> imidazole acetol-phosphate + H2O in the cytosol. Imidazoleglycerol-phosphate dehydratase, no gene assigned.
- Nitrite + 6 Reduced-ferredoxins <=> NH3 + 6 Oxidized-ferredoxins in the cytosol. RXN-1161, no gene assigned.
- 30 UDP-N-acetyl-D-galactosamine + H2O + 30 UDP-glucose <=> tcam + 30 UDP + 30 H+ + 30 UMP in the cytosol. TECA4S, no gene assigned.
- 30 H2O + 30 UDP-glucose + 30 UDP-N-acetyl-D-galactosamine <=> tcam + 30 UDP + 60 H+ + 30 UMP in the cytosol. Minor Teichoic Acid Synthesis (N=30), no gene assigned.
- 0.01 1,2-Diacyl-sn-glycerol + 3 UDP-glucose <=> 0.01 t12dg_BS + 3 UDP + 3 H+ in the cytosol. UGT2_BS, no gene assigned.
- d12dg_BS + UDP-glucose <=> UDP + H+ + t12dg_BS in the cytosol. UDP-glucosyltransferase (triglucosyl), no gene assigned.
- L-Glutamine + Chorismate => Pyruvate + L-Glutamate + H+ + ABEE in the cytosol. para-aminobenzoate synthetase component II, no gene assigned.
- H2O [extracellular] + ATP [cytosol] + 2 K+ [extracellular] + 3 Na+ [extracellular] <=> 2 K+ [cytosol] + 3 Na+ [cytosol] + ADP [cytosol] + Phosphate [cytosol] + H+ [cytosol]. Sodium Pump (EC 3.6.3.9, 7.2.2.l), no gene assigned.
- 2 H+ + R-3-hydroxypalmitoyl-acyl-carrierprotein- <=> Hexadecenoyl-ACP + H2O in the cytosol. (3R)-3-Hydroxypalmitoyl-[acyl-carrier-protein] hydro-lyase, no gene assigned.
- Cadaverine <=> Lupanine in the cytosol. rxn12071, no gene assigned.
- GSH + 2-(S-Glutathionyl)acetyl chloride <=> 2-(S-Glutathionyl)acetyl glutathione in the cytosol. 2-(S-Glutathionyl)acetyl chloride:glutathione R-transferase (EC 2.5.1.18), no gene assigned.
- CDP-1,2-dihexadecanoylglycerol + L-Inositol <=> CMP + H+ + 1-Phosphatidyl-myo-inositol in the cytosol. CDP diacylglycerol inositon 3-phosphatidyltransferase, no gene assigned.
- H2O + 1-Phosphatidyl-myo-inositol <=> 1,2-Diacyl-sn-glycerol dihexadecanoyl + H+ + Inositol 1-phosphate in the cytosol. phospholipase C, no gene assigned.
- UDP-glucose + 1,2-Diacyl-sn-glycerol dihexadecanoyl <=> UDP + Monoglucosyl-1,2 dipalmitoylglycerol in the cytosol. palmitoyl-UDP-glucosyltransferase (monoglucosyl), no gene assigned.
- UDP-glucose + Monoglucosyl-1,2 dipalmitoylglycerol <=> UDP + Diglucosyl-1,2 dipalmitoylglycerol in the cytosol. palmitoyl-UDP-glucosyltransferase (diglucosyl), no gene assigned.
- dATP + 0.5 dCTP + TTP + 0.5 dGTP + 4 ATP + H2O => DNA replication + 4 ADP + 4 Phosphate + PPi in the cytosol. DNA replication, no gene assigned.
- O2 + 2 QH2 <=> 2 H2O + 2 Q in the cytosol. ubiquinol:O2 oxidoreductase (EC 1.10.3.10, 1.10.3.11), no gene assigned.
- CoA => Acetyl-CoA + Choline in the cytosol. rxn42256_c (EC 2.3.1.6), no gene assigned.
- 2 Choline + O2 => 2 Betaine aldehyde + 2 H2O in the cytosol. Choline:oxygen 1-oxidoreductase (EC 1.1.3.17), no gene assigned.
- H2O + FAD + Betaine aldehyde <=> H+ + BET + FADH2 in the cytosol. Chlredraft_140509 Hypothetical Protein  [Sp:A8Jhb7_Chlre] (EC 1.1.99.1), no gene assigned.
- 3 S-Adenosyl-L-methionine + Glycine <=> BET + 3 S-Adenosyl-homocysteine + 3 H+ in the cytosol. Glycine/Sarcosine/Dimethylglycine N-Methyltransferase (EC 2.1.1.162), no gene assigned.
- rRNA + S-Adenosyl-L-methionine <=> rRNA containing N2-methylguanine + S-Adenosyl-homocysteine in the cytosol. S-adenosyl-L-methionine:rRNA (guanine-N2-)-methyltransferase (EC 2.1.1.171, 2.1.1.172, 2.1.1.173), encoded by echa:ECHHL_0176.
- tRNA guanine + S-Adenosyl-L-methionine <=> tRNA containing N1-methylguanine + S-Adenosyl-homocysteine + H+ in the cytosol. S-Adenosyl-L-methionine:tRNA (guanine-N1-)-methyltransferase, encoded by ech:ECH_0003.
- Protoporphyrin <=> Heme in the cytosol. Ferrochelatase, mitochondrial, no gene assigned.
- 3 NADH + 4 O2 + 2 L-Arginine + H+ => 4 H2O + 3 NAD + 2 Citrulline + 2 NO in the cytosol. L-arginine,NADH:oxygen oxidoreductase (nitric-oxide-forming), no gene assigned.
- Dihydromonacolin L => 11 NADPH + S-Adenosyl-L-methionine + Acetyl-CoA + 10 H+ + 8 Malonyl-CoA in the cytosol. acyl-CoA:malonyl-CoA C-acyltransferase (decarboxylating, oxoacyl- (EC 2.3.1.161), no gene assigned.
- UDP-glucose + 1,2-Diacyl-sn-glycerol ditetradecanoyl <=> UDP + Monoglucosyl-1,2 dimyristoylglycerol in the cytosol. myristoyl-UDP-glucosyltransferase (monoglucosyl), no gene assigned.
- UDP-glucose + Monoglucosyl-1,2 dimyristoylglycerol <=> UDP + Diglucosyl-1,2 dimyristoylglycerol in the cytosol. myristoyl-UDP-glucosyltransferase (diglucosyl), no gene assigned.
- UDP-glucose + 1,2-Diacyl-sn-glycerol <=> UDP + H+ + m12dg_BS in the cytosol. UDP-glucosyltransferase (monoglucosyl), no gene assigned.
- m12dg_BS + UDP-glucose <=> UDP + H+ + d12dg_BS in the cytosol. UDP-glucosyltransferase (diglucosyl), no gene assigned.
- NAD <=> Nicotinamide + N1-(beta-D-ribosyl)adenosine 5'(P1),5''(P2)-cyclic diphosphate in the cytosol. rxn47591_c, no gene assigned.
- N1-(beta-D-ribosyl)adenosine 5'(P1),5''(P2)-cyclic diphosphate + H2O <=> 3 H+ + Phosphoribosyl-AMP in the cytosol. rxn47816_c, no gene assigned.
- 50 ATP + 50 Glucose-1-phosphate <=> 50 ADP + 50 PPi + Starch in the cytosol. ADP Glucose Pyrophosphorylase (EC 2.7.7.27), no gene assigned.